SRR9275182.asm1 (Gibbons-Lab/2021_microbiome_course_data): Carbohydrate Metabolism
Organism: an organism or community that the file does not name
5 reactions and 2 genes.
The model file names no subsystems; reactions are grouped by the subsystem or pathway that their identifiers have in BiGG, VMH, KEGG or MetaCyc, so a group may be only a fragment of its pathway.

- D-Glucose <=> Beta-D-Glucose in the cytosol. Alpha-D-Glucose 1-epimerase, no gene assigned.
- ATP + Beta-D-Glucose => ADP + Beta D glucose 6 phosphate + H+ in the cytosol. ATP D-glucose 6-phosphotransferase, encoded by k141_26_60.
- ATP + D-Glucose => ADP + D-Glucose 6-phosphate + H+ in the cytosol. Hexokinase (D-glucose:ATP), encoded by k141_26_60.
- ATP + D-Fructose => ADP + D-Fructose 6-phosphate + H+ in the cytosol. Hexokinase (D-fructose:ATP), encoded by k141_41_87.
- ATP + D-Ribose => ADP + Alpha-D-Ribose 5-phosphate + H+ in the cytosol. Ribokinase reversible, encoded by k141_41_87.